Lactobacillus delbrueckii subsp. lactis strain CNRZ333 (Tjmoutinho/Lactobacillus): Reactions with no subsystem (part 2 of 2)
Organism: Lactobacillus delbrueckii subsp. lactis
270 reactions and 185 genes.

- NADPH + H+ + 8-methyl-3-oxo-decanoyl-ACP -> NADP + 8-methyl-3-hydroxy-decanoyl-ACP in the cytosol. 8-methyl-3-oxo-decanoyl-ACP:NADP+ oxidoreductase (EC 1.1.1.0), no gene assigned.
- 8-methyl-3-hydroxy-decanoyl-ACP -> H2O + 8-methyl-trans-dec-2-enoyl-ACP in the cytosol. 8-methyl-3-hydroxy-decanoyl-ACP hydro-lyase (EC 4.2.1.0), no gene assigned.
- NADH + H+ + 8-methyl-trans-dec-2-enoyl-ACP -> NAD + 8-methyl-decanoyl-ACP in the cytosol. 8-methyl-trans-dec-2-enoyl-ACP:NAD+ oxidoreductase (A-specific) (EC 1.3.1.0), encoded by 29397_._9_._peg_._2081.
- Malonyl-acyl-carrierprotein- + 8-methyl-decanoyl-ACP -> CO2 + ACP + 10-methyl-3-oxo-dodecanoyl-ACP in the cytosol. 8-methyl-decanoyl-ACP:malonyl-[acyl-carrier-protein] C-acyltransferase (decarboxylating) (EC 2.3.1.0), encoded by 29397_._9_._peg_._2087 and 29397_._9_._peg_._2091.
- NADPH + H+ + 10-methyl-3-oxo-dodecanoyl-ACP -> NADP + 10-methyl-3-hydroxy-dodecanoyl-ACP in the cytosol. 10-methyl-3-oxo-dodecanoyl-ACP:NADP+ oxidoreductase (EC 1.1.1.0), no gene assigned.
- 10-methyl-3-hydroxy-dodecanoyl-ACP -> H2O + 10-methyl-trans-dodec-2-enoyl-ACP in the cytosol. 10-methyl-3-hydroxy-dodecanoyl-ACP hydro-lyase (EC 4.2.1.0), no gene assigned.
- NADH + H+ + 10-methyl-trans-dodec-2-enoyl-ACP -> NAD + 10-methyl-dodecanoyl-ACP in the cytosol. 10-methyl-trans-dodec-2-enoyl-ACP:NAD+ oxidoreductase (A-specific) (EC 1.3.1.0), encoded by 29397_._9_._peg_._2081.
- Malonyl-acyl-carrierprotein- + 10-methyl-dodecanoyl-ACP -> CO2 + ACP + 12-methyl-3-oxo-tetra-decanoyl-ACP in the cytosol. 10-methyl-dodecanoyl-ACP:malonyl-[acyl-carrier-protein] C-acyltransferase (decarboxylating) (EC 2.3.1.0), encoded by 29397_._9_._peg_._2087 and 29397_._9_._peg_._2091.
- NADPH + H+ + 12-methyl-3-oxo-tetra-decanoyl-ACP -> NADP + 12-methyl-3-hydroxy-tetra-decanoyl-ACP in the cytosol. 12-methyl-3-oxo-tetra-decanoyl-ACP:NADP+ oxidoreductase (EC 1.1.1.0), no gene assigned.
- 12-methyl-3-hydroxy-tetra-decanoyl-ACP -> H2O + 12-methyl-trans-tetra-dec-2-enoyl-ACP in the cytosol. 12-methyl-3-hydroxy-tetra-decanoyl-ACP hydro-lyase (EC 4.2.1.0), no gene assigned.
- NADH + H+ + 12-methyl-trans-tetra-dec-2-enoyl-ACP -> NAD + 12-methyl-tetra-decanoyl-ACP in the cytosol. 12-methyl-trans-tetra-dec-2-enoyl-ACP:NAD+ oxidoreductase (A-specific) (EC 1.3.1.0), encoded by 29397_._9_._peg_._2081.
- Malonyl-acyl-carrierprotein- + 12-methyl-tetra-decanoyl-ACP -> CO2 + ACP + 14-methyl-3-oxo-hexa-decanoyl-ACP in the cytosol. 12-methyl-tetra-decanoyl-ACP:malonyl-[acyl-carrier-protein] C-acyltransferase (decarboxylating) (EC 2.3.1.0), encoded by 29397_._9_._peg_._2087 and 29397_._9_._peg_._2091.
- NADPH + H+ + 14-methyl-3-oxo-hexa-decanoyl-ACP -> NADP + 14-methyl-3-hydroxy-hexa-decanoyl-ACP in the cytosol. 14-methyl-3-oxo-hexa-decanoyl-ACP:NADP+ oxidoreductase (EC 1.1.1.0), no gene assigned.
- 14-methyl-3-hydroxy-hexa-decanoyl-ACP -> H2O + 14-methyl-trans-hexa-dec-2-enoyl-ACP in the cytosol. 14-methyl-3-hydroxy-hexa-decanoyl-ACP hydro-lyase (EC 4.2.1.0), no gene assigned.
- NADH + H+ + 14-methyl-trans-hexa-dec-2-enoyl-ACP -> NAD + 14-methyl-hexa-decanoyl-ACP in the cytosol. 14-methyl-trans-hexa-dec-2-enoyl-ACP:NAD+ oxidoreductase (A-specific) (EC 1.3.1.0), encoded by 29397_._9_._peg_._2081.
- -> DNA replication in the cytosol. DNA replication, encoded by (29397_._9_._peg_._1910 or 29397_._9_._peg_._2070) and 29397_._9_._peg_._1305 and 29397_._9_._peg_._1382 and 29397_._9_._peg_._1407 and 29397_._9_._peg_._1492 and 29397_._9_._peg_._1494 and 29397_._9_._peg_._1495 and 29397_._9_._peg_._1498 and 29397_._9_._peg_._1499 and 29397_._9_._peg_._1652 and 29397_._9_._peg_._1917 and 29397_._9_._peg_._1918 and 29397_._9_._peg_._1926 and 29397_._9_._peg_._1999 and 29397_._9_._peg_._2005 and 29397_._9_._peg_._441 and 29397_._9_._peg_._547 and 29397_._9_._peg_._548 and 29397_._9_._peg_._820.
- ATP + Guanidinoethyl methyl phosphate <-> ADP + H+ + N'-Phosphoguanidinoethyl methyl phosphate in the cytosol. ATP:guanidinoethyyl-methyl-phosphate phosphotransferase (EC 2.7.3.7), encoded by 29397_._9_._peg_._1746.
- ATP + H+ + ribose-5-phosphate <-> ADP + Ribose 1,5-bisphosphate in the cytosol. ATP:D-ribose-5-phosphate 1-phosphotransferase (EC 2.7.1.18), encoded by 29397_._9_._peg_._1231.
- CTP + 1,2-diisohexadecanoyl-sn-glycerol 3-phosphate <-> PPi + H+ + CDP-1,2-diisohexadecanoylglycerol in the cytosol. isohexadecanoyl-phosphatidate cytidylyltransferase (EC 2.7.7.41), encoded by 29397_._9_._peg_._1349.
- CMP-N-acetylneuraminate + GT1a <-> CMP + H+ + GQ1 in the cytosol. rxn03463 (EC 2.4.99.8), encoded by 29397_._9_._peg_._1416.
- H2O + LACT <-> D-Glucose + Galactose in the cytosol. Lactose galactohydrolase (EC 3.2.1.108, 3.2.1.23), encoded by 29397_._9_._peg_._751 or 29397_._9_._peg_._751.
- H2O + Maltopentaose <-> D-Glucose + Maltotetraose in the cytosol. Maltodextrin glucosidase (maltopentaose), encoded by 29397_._9_._peg_._168.
- H2O + Maltohexaose <-> D-Glucose + Maltopentaose in the cytosol. Maltodextrin glucosidase (maltohexaose), encoded by 29397_._9_._peg_._168.
- H2O + Maltotetraose <-> D-Glucose + Amylotriose in the cytosol. Maltodextrin glucosidase (maltotetraose), encoded by 29397_._9_._peg_._168.
- D-Glucose <-> D-Fructose in the cytosol. D-glucose aldose-ketose-isomerase (EC 5.3.1.5), encoded by 29397_._9_._peg_._1225.
- ATP + D-Fructose <-> ADP + H+ + D-fructose-6-phosphate in the cytosol. ATP:D-fructose 6-phosphotransferase (EC 2.7.1.1, 2.7.1.4), encoded by 29397_._9_._peg_._4.
- ITP + D-fructose-6-phosphate <-> H+ + IDP + D-fructose-1,6-bisphosphate in the cytosol. ITP:D-fructose-6-phosphate 1-phosphotransferase (EC 2.7.1.11), encoded by 29397_._9_._peg_._1533 or 29397_._9_._peg_._1534.
- UTP + D-fructose-6-phosphate <-> UDP + H+ + D-fructose-1,6-bisphosphate in the cytosol. UTP:D-fructose-6-phosphate 1-phosphotransferase (EC 2.7.1.11), encoded by 29397_._9_._peg_._1533 or 29397_._9_._peg_._1534.
- ADP + D-fructose-6-phosphate <-> AMP + 2 H+ + D-fructose-1,6-bisphosphate in the cytosol. ADP:D-fructose-6-phosphate 1-phosphotransferase (EC 2.7.1.146), encoded by 29397_._9_._peg_._1752.
- CTP + D-fructose-6-phosphate <-> H+ + CDP + D-fructose-1,6-bisphosphate in the cytosol. CTP:D-fructose-6-phosphate 1-phosphotransferase (EC 2.7.1.11), encoded by 29397_._9_._peg_._1533 or 29397_._9_._peg_._1534.
- NAD + D-mannitol-1-phosphate <-> NADH + H+ + D-fructose-6-phosphate in the cytosol. D-Mannitol-1-phosphate:NAD+ 5-oxidoreductase (EC 1.1.1.17), encoded by 29397_._9_._peg_._1722 or 29397_._9_._peg_._1722.
- D-mannose-6-phosphate <-> D-fructose-6-phosphate in the cytosol. D-mannose-6-phosphate aldose-ketose-isomerase (EC 5.3.1.8), encoded by 29397_._9_._peg_._3.
- D-glucose-6-phosphate <-> D-fructose-6-phosphate in the cytosol. D-glucose-6-phosphate aldose-ketose-isomerase (EC 5.3.1.9), encoded by 29397_._9_._peg_._1225.
- H2O + D-Fructose 2,6-bisphosphate <-> Phosphate + 2 H+ + D-fructose-6-phosphate in the cytosol. beta-D-fructose-2,6-bisphosphate 2-phosphohydrolase (EC 3.1.3.46), encoded by 29397_._9_._peg_._1372.
- H2O + Maltoheptaose <-> D-Glucose + Maltohexaose in the cytosol. Maltodextrin glucosidase (maltoheptaose), encoded by 29397_._9_._peg_._168.
- H2O + GA1 <-> Galactose + GA2 in the cytosol. Gal-beta1->3GalNAc-beta1->4Gal-beta1->4Glc-beta1->1'Cer galactohydrolase (EC 3.2.1.23), encoded by 29397_._9_._peg_._751.
- ATP + Nucleoside phosphate <-> ADP + NDP in the cytosol. ATP:nucleoside-phosphate phosphotransferase (EC 2.7.4.4), encoded by 29397_._9_._peg_._1409.
- L-Serine + Homocysteine <-> H2O + Cystathionine in the cytosol. L-Serine hydro-lyase (adding homocysteine) (EC 4.2.1.22), encoded by 29397_._9_._peg_._1335 or 29397_._9_._peg_._1335.
- CTP + 1,2-ditetradec-7-enoyl-sn-glycerol 3-phosphate <-> PPi + H+ + CDP-1,2-ditetradec-7-enoylglycerol in the cytosol. CDP-diacylglycerol synthetase (n-C14:1) (EC 2.7.7.41), encoded by 29397_._9_._peg_._1349.
- H2S2O3 + O-Acetyl-L-serine + trdrd -> Acetate + H+ + Sulfite + L-Cysteine + trdox in the cytosol. O3-acetyl-L-serine:thiosulfate 2-amino-2-carboxyethyltransferase (reducing, L-cysteine-forming) (EC 2.5.1.47, 2.5.1.49), encoded by 29397_._9_._peg_._1451.
- CMP-N-acetylneuraminate + GD1a <-> CMP + H+ + GT1b in the cytosol. rxn03185 (EC 2.4.99.8), encoded by 29397_._9_._peg_._1416.
- NAD + (R)-Mandelate <-> NADH + H+ + Benzoylformate in the cytosol. rxn02687 (EC 1.1.1.379, 1.2.1.-), encoded by 29397_._9_._peg_._1357.
- ATP + Volemulose <-> ADP + Sedoheptulose 1-phosphate in the cytosol. ATP:sedoheptulose 1-phosphotransferase (EC 2.7.1.3), encoded by 29397_._9_._peg_._1083.
- NADH + 2 H+ + Riboflavin <-> NAD + Reduced riboflavin in the cytosol. reduced-riboflavin:NAD+ oxidoreductase (EC 1.5.1.30, 1.5.1.41), encoded by 29397_._9_._peg_._1419.
- H+ + ALCTT -> CO2 + ACTN in the cytosol. 2-Acetolactate carboxy-lyase (EC 4.1.1.5), encoded by 29397_._9_._peg_._1827.
- NAD + TTP <-> NADP + H+ + dTDP in the cytosol. NAD kinase (dTTP) (EC 2.7.1.23), encoded by 29397_._9_._peg_._1124.
- H2O + gly-pro-L -> Glycine + L-Proline in the cytosol. methionyl aminopeptidase, encoded by 29397_._9_._peg_._1777 or 29397_._9_._peg_._1423.
- CTP + 1,2-diisotetradecanoyl-sn-glycerol 3-phosphate <-> PPi + H+ + CDP-1,2-diisotetradecanoylglycerol in the cytosol. isotetradecanoyl-phosphatidate cytidylyltransferase (EC 2.7.7.41), encoded by 29397_._9_._peg_._1349.
- L-Lactate + Ubiquinone-8 -> Pyruvate + Ubiquinol-8 in the cytosol. lactate oxidation (EC 1.1.2.3), encoded by 29397_._9_._peg_._54 or 29397_._9_._peg_._79.
- H2O + H+ + Biuret <-> CO2 + NH3 + Urea in the cytosol. Biuret amidohydrolase (EC 3.5.1.84), encoded by 29397_._9_._peg_._1296 or 29397_._9_._peg_._62.
- NADH + H+ + 14-methyl-trans-pentadec-2-enoyl-ACP -> NAD + 14-methyl-pentadecanoyl-ACP in the cytosol. 14-methyl-trans-pentadec-2-enoyl-ACP:NAD+ oxidoreductase (A-specific) (EC 1.3.1.0), encoded by 29397_._9_._peg_._2081.
- ATP + NH3 + Undecaprenyl-diphospho-N-acetylmuramoyl-(N-acetylglucosamine)-L-alanyl-D-glutamyl-L-lysyl-D-alanyl-D-alanine -> ADP + Phosphate + H+ + Undecaprenyl-diphospho-N-acetylmuramoyl-(N-acetylglucosamine)-L-alanyl-D-glutaminyl-L-lysyl-D-alanyl-D-alanine in the cytosol. Undecaprenyl-diphospho-N-acetylmuramoyl-(N-acetylglucosamine)- (EC 6.3.1.2), encoded by 29397_._9_._peg_._1685.
- NADH + H+ + 10-methyl-trans-undec-2-enoyl-ACP -> NAD + 10-methyl-undecanoyl-ACP in the cytosol. 10-methyl-trans-undec-2-enoyl-ACP:NAD+ oxidoreductase (A-specific) (EC 1.3.1.0), encoded by 29397_._9_._peg_._2081.
- Malonyl-acyl-carrierprotein- + 10-methyl-undecanoyl-ACP -> CO2 + ACP + 12-methyl-3-oxo-tridecanoyl-ACP in the cytosol. 10-methyl-undecanoyl-ACP:malonyl-[acyl-carrier-protein] C-acyltransferase (decarboxylating) (EC 2.3.1.0), encoded by 29397_._9_._peg_._2087 and 29397_._9_._peg_._2091.
- NADH + H+ + 6-methyl-trans-hept-2-enoyl-ACP -> NAD + 6-methyl-heptanoyl-ACP in the cytosol. 6-methyl-trans-hept-2-enoyl-ACP:NAD+ oxidoreductase (A-specific) (EC 1.3.1.0), encoded by 29397_._9_._peg_._2081.
- Malonyl-acyl-carrierprotein- + 6-methyl-heptanoyl-ACP -> CO2 + ACP + 8-methyl-3-oxo-nonanoyl-ACP in the cytosol. 6-methyl-heptanoyl-ACP:malonyl-[acyl-carrier-protein] C-acyltransferase (decarboxylating) (EC 2.3.1.0), encoded by 29397_._9_._peg_._2087 and 29397_._9_._peg_._2091.
- H+ + dATP + GMP <-> GDP + dADP in the cytosol. guanylate kinase (GMP:dATP), encoded by 29397_._9_._peg_._1409.
- NAD + 5beta-Cholestane-3alpha,7alpha,26-triol <-> NADH + H+ + 3alpha,7alpha-Dihydroxy-5beta-cholestan-26-al in the cytosol. rxn03282 (EC 1.1.1.1), encoded by 29397_._9_._peg_._2023 or 29397_._9_._peg_._2076.
- H2O + Brachiose -> 2 D-Glucose in the cytosol. Isomaltose 6-alpha-D-glucanohydrolase (EC 3.2.1.10), encoded by 29397_._9_._peg_._168.
- -> RNA transcription in the cytosol. RNA transcription, encoded by (29397_._9_._peg_._790 or 29397_._9_._peg_._791 or 29397_._9_._peg_._792) and 29397_._9_._peg_._108 and 29397_._9_._peg_._109 and 29397_._9_._peg_._1344 and 29397_._9_._peg_._1383 and 29397_._9_._peg_._1501 and 29397_._9_._peg_._358 and 29397_._9_._peg_._359 and 29397_._9_._peg_._394.
- CTP + 1,2-didodecanoyl-sn-glycerol 3-phosphate <-> PPi + H+ + CDP-1,2-didodecanoylglycerol in the cytosol. CDP-diacylglycerol synthetase (n-C12:0) (EC 2.7.7.41), encoded by 29397_._9_._peg_._1349.
- alpha-D-Hexose 1-phosphate <-> alpha-D-Hexose 6-phosphate in the cytosol. alpha-D-Hexose 1-phosphate 1,6-phosphomutase (EC 5.4.2.2), encoded by 29397_._9_._peg_._171.
- H2O + Ala-Leu -> L-Alanine + L-Leucine in the cytosol. aminopeptidase (EC 3.4.13.18), encoded by 29397_._9_._peg_._1777 or 29397_._9_._peg_._1423.
- 24 CDPglycerol + Diglucosyl-1,2 diisotetradecanoylglycerol <-> 24 CMP + 24 H+ + Isotetradecanoyllipoteichoic acid (n=24), linked, unsubstituted in the cytosol. isotetradecanoyl-lipoteichoic acid synthesis (n=24), linked, unsubstituted (EC 2.7.8.12), encoded by 29397_._9_._peg_._425.
- 24 ATP + 24 D-Alanine + Isotetradecanoyllipoteichoic acid (n=24), linked, unsubstituted -> 24 PPi + 24 AMP + 48 H+ + Isotetradecanoyllipoteichoic acid (n=24), linked, D-alanine substituted in the cytosol. isotetradecanoyl-lipoteichoic acid synthesis (n=24), unlinked, D-alanine substituted, encoded by 29397_._9_._peg_._1578.
- 24 UDP-glucose + Isotetradecanoyllipoteichoic acid (n=24), linked, unsubstituted <-> 24 UDP + Isotetradecanoyllipoteichoic acid (n=24), linked, glucose substituted in the cytosol. isotetradecanoyl-lipoteichoic acid synthesis (n=24), linked, glucose substituted (EC 2.4.1.52), encoded by 29397_._9_._peg_._428.
- NAD + Secondary alcohol <-> NADH + H+ + Ketone in the cytosol. Secondary_alcohol:NAD+ oxidoreductase (EC 1.1.1.1), encoded by 29397_._9_._peg_._2023 or 29397_._9_._peg_._2076.
- -> Protein biosynthesis in the cytosol. Protein biosynthesis, encoded by (29397_._9_._peg_._1678 or 29397_._9_._peg_._2055) and (29397_._9_._peg_._558 or 29397_._9_._peg_._749) and 29397_._9_._peg_._1115 and 29397_._9_._peg_._1253 and 29397_._9_._peg_._1259 and 29397_._9_._peg_._1281 and 29397_._9_._peg_._1306 and 29397_._9_._peg_._1307 and 29397_._9_._peg_._1354 and 29397_._9_._peg_._1373 and 29397_._9_._peg_._1377 and 29397_._9_._peg_._1395 and 29397_._9_._peg_._1406 and 29397_._9_._peg_._1424 and 29397_._9_._peg_._1425 and 29397_._9_._peg_._1489 and 29397_._9_._peg_._1491 and 29397_._9_._peg_._1493 and 29397_._9_._peg_._1500 and 29397_._9_._peg_._1586 and 29397_._9_._peg_._1653 and 29397_._9_._peg_._1658 and 29397_._9_._peg_._1659 and 29397_._9_._peg_._1672 and 29397_._9_._peg_._1673 and 29397_._9_._peg_._1937 and 29397_._9_._peg_._1952 and 29397_._9_._peg_._1978 and 29397_._9_._peg_._2040 and 29397_._9_._peg_._2047 and 29397_._9_._peg_._2059 and 29397_._9_._peg_._2065 and 29397_._9_._peg_._2097 and 29397_._9_._peg_._2098 and 29397_._9_._peg_._217 and 29397_._9_._peg_._309 and 29397_._9_._peg_._314 and 29397_._9_._peg_._329 and 29397_._9_._peg_._340 and 29397_._9_._peg_._348 and 29397_._9_._peg_._364 and 29397_._9_._peg_._365 and 29397_._9_._peg_._367 and 29397_._9_._peg_._368 and 29397_._9_._peg_._369 and 29397_._9_._peg_._370 and 29397_._9_._peg_._371 and 29397_._9_._peg_._372 and 29397_._9_._peg_._373 and 29397_._9_._peg_._374 and 29397_._9_._peg_._375 and 29397_._9_._peg_._376 and 29397_._9_._peg_._377 and 29397_._9_._peg_._378 and 29397_._9_._peg_._379 and 29397_._9_._peg_._380 and 29397_._9_._peg_._381 and 29397_._9_._peg_._382 and 29397_._9_._peg_._383 and 29397_._9_._peg_._384 and 29397_._9_._peg_._385 and 29397_._9_._peg_._386 and 29397_._9_._peg_._387 and 29397_._9_._peg_._391 and 29397_._9_._peg_._392 and 29397_._9_._peg_._393 and 29397_._9_._peg_._395 and 29397_._9_._peg_._400 and 29397_._9_._peg_._401 and 29397_._9_._peg_._444 and 29397_._9_._peg_._445 and 29397_._9_._peg_._446 and 29397_._9_._peg_._794 and 29397_._9_._peg_._795 and 29397_._9_._peg_._801.
- CTP + 1,2-dihexadec-9-enoyl-sn-glycerol 3-phosphate <-> PPi + H+ + CDP-1,2-dihexadec-9-enoylglycerol in the cytosol. CDP-diacylglycerol synthetase (n-C16:1) (EC 2.7.7.41), encoded by 29397_._9_._peg_._1349.
- CTP + 1,2-dianteisopentadecanoyl-sn-glycerol 3-phosphate <-> PPi + H+ + CDP-1,2-dianteisopentadecanoylglycerol in the cytosol. anteisopentadecanoyl-phosphatidate cytidylyltransferase (EC 2.7.7.41), encoded by 29397_._9_._peg_._1349.
- 5 H2O + Dextrin -> 6 D-Glucose in the cytosol. Maltodextrin glucosidase (dextrin), encoded by 29397_._9_._peg_._168.
- UDP-glucosamine <-> UDP-galactosamine in the cytosol. UDPglucosamine 4-epimerase (EC 5.1.3.16), encoded by 29397_._9_._peg_._1816.
- H2O + Arbutin-6P <-> D-glucose-6-phosphate + Quinol in the cytosol. Arbutin 6-phosphate glucohydrolase (EC 3.2.1.86), encoded by 29397_._9_._peg_._259 or 29397_._9_._peg_._789.
- H2O + Salicin-6P -> D-glucose-6-phosphate + Saligenin in the cytosol. 6-phospho-beta-glucosidase, encoded by 29397_._9_._peg_._259 or 29397_._9_._peg_._789.
- ATP + Phycite <-> ADP + D-Erythritol 4-phosphate in the cytosol. ATP:erythritol 4-phosphotransferase (EC 2.7.1.27), encoded by 29397_._9_._peg_._871.
- hexadecanoyl-acp + Malonyl-acyl-carrierprotein- -> CO2 + ACP + 3-Oxooctodecanoyl-ACP in the cytosol. 3-Oxooctodecanoyl-ACP:malonyl-[acyl-carrier-protein] C-acyltransferase (decarboxylating) (EC 2.3.1.0), encoded by 29397_._9_._peg_._2087 and 29397_._9_._peg_._2091.
- H2O + 5-Hydroxyisourate -> CO2 + H+ + (R)-Allantoin in the cytosol. rxn04132, no gene assigned.
- 24 CDPglycerol + Diglucosyl-1,2 dianteisopentadecanoylglycerol <-> 24 CMP + 24 H+ + Anteisopentadecanoyllipoteichoic acid (n=24), linked, unsubstituted in the cytosol. anteisopentadecanoyl-lipoteichoic acid synthesis (n=24), linked, unsubstituted (EC 2.7.8.12), encoded by 29397_._9_._peg_._425.
- 24 UDP-glucose + Anteisopentadecanoyllipoteichoic acid (n=24), linked, unsubstituted <-> 24 UDP + Anteisopentadecanoyllipoteichoic acid (n=24), linked, glucose substituted in the cytosol. anteisopentadecanoyl-lipoteichoic acid synthesis (n=24), linked, glucose substituted (EC 2.4.1.52), encoded by 29397_._9_._peg_._428.
- 24 ATP + 24 D-Alanine + Anteisopentadecanoyllipoteichoic acid (n=24), linked, unsubstituted -> 24 PPi + 24 AMP + 47 H+ + Anteisopentadecanoyllipoteichoic acid (n=24), linked, D-alanine substituted in the cytosol. anteisopentadecanoyl-lipoteichoic acid synthesis (n=24), unlinked, D-alanine substituted, encoded by 29397_._9_._peg_._1578.
- ATP + Protein histidine <-> ADP + H+ + Protein N-pros-phosphohistidine in the cytosol. ATP:protein-L-histidine N(pi)-phosphotransferase (EC 2.7.13.1), encoded by 29397_._9_._peg_._1217.
- L-Serine + Selenohomocysteine <-> H2O + Selenocystathionine in the cytosol. L-Serine hydro-lyase (adding homocysteine) (EC 4.2.1.22), encoded by 29397_._9_._peg_._1335.
- CTP + 1,2-dioctadec-11-enoyl-sn-glycerol 3-phosphate <-> PPi + H+ + CDP-1,2-dioctadec-11-enoylglycerol in the cytosol. CDP-diacylglycerol synthetase (n-C18:1) (EC 2.7.7.41), encoded by 29397_._9_._peg_._1349.
- CMP-N-acetylneuraminate + GM2 <-> CMP + H+ + GD2 in the cytosol. rxn06750 (EC 2.4.99.8), encoded by 29397_._9_._peg_._1416.
- CTP + 1,2-dihexadecanoyl-sn-glycerol 3-phosphate <-> PPi + H+ + CDP-1,2-dihexadecanoylglycerol in the cytosol. CDP-diacylglycerol synthetase (n-C16:0) (EC 2.7.7.41), encoded by 29397_._9_._peg_._1349.
- NADH + H+ + 4-methyl-trans-pent-2-enoyl-ACP -> NAD + 4-methyl-pentanoyl-ACP in the cytosol. 4-methyl-trans-pent-2-enoyl-ACP:NAD+ oxidoreductase (A-specific) (EC 1.3.1.0), encoded by 29397_._9_._peg_._2081.
- Malonyl-acyl-carrierprotein- + 4-methyl-pentanoyl-ACP -> CO2 + ACP + 6-methyl-3-oxo-heptanoyl-ACP in the cytosol. 4-methyl-pentanoyl-ACP:malonyl-[acyl-carrier-protein] C-acyltransferase (decarboxylating) (EC 2.3.1.0), encoded by 29397_._9_._peg_._2087 and 29397_._9_._peg_._2091.
- NADH + H+ + 12-methyl-trans-tridec-2-enoyl-ACP -> NAD + 12-methyl-tridecanoyl-ACP in the cytosol. 12-methyl-trans-tridec-2-enoyl-ACP:NAD+ oxidoreductase (A-specific) (EC 1.3.1.0), encoded by 29397_._9_._peg_._2081.
- Malonyl-acyl-carrierprotein- + 12-methyl-tridecanoyl-ACP -> CO2 + ACP + 14-methyl-3-oxo-pentadecanoyl-ACP in the cytosol. 12-methyl-tridecanoyl-ACP:malonyl-[acyl-carrier-protein] C-acyltransferase (decarboxylating) (EC 2.3.1.0), encoded by 29397_._9_._peg_._2087 and 29397_._9_._peg_._2091.
- Protein serine <-> [Protein]-D-serine in the cytosol. [Protein]-L-serine epimerase (EC 5.1.1.16), encoded by 29397_._9_._peg_._1730.
- ADP + ribose-5-phosphate <-> Phosphate + ADPribose in the cytosol. ADP:D-ribose-5-phosphate adenylyltransferase (EC 2.7.7.35), encoded by 29397_._9_._peg_._1051.
- 24 CDPglycerol + Diglucosyl-1,2 diisopentadecanoylglycerol <-> 24 CMP + 24 H+ + Isopentadecanoyllipoteichoic acid (n=24), linked, unsubstituted in the cytosol. isopentadecanoyl-lipoteichoic acid synthesis (n=24), linked, unsubstituted (EC 2.7.8.12), encoded by 29397_._9_._peg_._425.
- 24 UDP-glucose + Isopentadecanoyllipoteichoic acid (n=24), linked, unsubstituted <-> 24 UDP + Isopentadecanoyllipoteichoic acid (n=24), linked, glucose substituted in the cytosol. isopentadecanoyl-lipoteichoic acid synthesis (n=24), linked, glucose substituted (EC 2.4.1.52), encoded by 29397_._9_._peg_._428.
- 24 ATP + 24 D-Alanine + Isopentadecanoyllipoteichoic acid (n=24), linked, unsubstituted -> 24 PPi + 24 AMP + 48 H+ + Isopentadecanoyllipoteichoic acid (n=24), linked, D-alanine substituted in the cytosol. isopentadecanoyl-lipoteichoic acid synthesis (n=24), unlinked, D-alanine substituted, encoded by 29397_._9_._peg_._1578.
- CMP-N-acetylneuraminate + alpha-N-Acetylneuraminyl-2,3-beta-D-galactosyl-R <-> CMP + H+ + alpha-N-Acetylneuraminyl-2,8-alpha-N-acetylneuraminyl-2,3-beta-D- galactosyl-R in the cytosol. CMP-N-acetylneuraminate:alpha-N-acetylneuraminyl-2,3-beta-D-galactoside alpha-2,8-N-acetylneuraminyltransferase (EC 2.4.99.8), encoded by 29397_._9_._peg_._1416.
- H2O + S-Methyl-3-phospho-1-thio-D-glycerate <-> Phosphate + H+ + S-Methyl-1-thio-D-glycerate in the cytosol. S-Methyl-3-phospho-1-thio-D-glycerate phosphohydrolase (EC 3.1.3.14), encoded by 29397_._9_._peg_._626.
- 3-Lysolecithin <-> 2-Lysolecithin in the cytosol. Lysolecithin 2,3-acylmutase (EC 5.4.1.1), encoded by 29397_._9_._peg_._1189.
- CTP + 1,2-diisopentadecanoyl-sn-glycerol 3-phosphate <-> PPi + H+ + CDP-1,2-diisopentadecanoylglycerol in the cytosol. isopentadecanoyl-phosphatidate cytidylyltransferase (EC 2.7.7.41), encoded by 29397_._9_._peg_._1349.
- NAD + Dihydrolipoamide <-> NADH + H+ + Lipoamide in the cytosol. Dihydrolipoamide:NAD+ oxidoreductase (EC 1.8.1.4), encoded by 29397_._9_._peg_._1293.
- H2O + cellobiose 6-phoshate -> D-Glucose + D-glucose-6-phosphate in the cytosol. 6-phospho-beta-D-glucosyl-(1->4)-D-glucose 6-phosphoglucohydrolase (EC 3.2.1.86), encoded by (29397_._9_._peg_._259 or 29397_._9_._peg_._789) or (29397_._9_._peg_._259 or 29397_._9_._peg_._789).
- NADH + H+ + 8-methyl-trans-non-2-enoyl-ACP -> NAD + 8-methyl-nonanoyl-ACP in the cytosol. 8-methyl-trans-non-2-enoyl-ACP:NAD+ oxidoreductase (A-specific) (EC 1.3.1.0), encoded by 29397_._9_._peg_._2081.
- Malonyl-acyl-carrierprotein- + 8-methyl-nonanoyl-ACP -> CO2 + ACP + 10-methyl-3-oxo-undecanoyl-ACP in the cytosol. 8-methyl-nonanoyl-ACP:malonyl-[acyl-carrier-protein] C-acyltransferase (decarboxylating) (EC 2.3.1.0), encoded by 29397_._9_._peg_._2087 and 29397_._9_._peg_._2091.
- 24 CDPglycerol + Diglucosyl-1,2 dimyristoylglycerol <-> 24 CMP + 24 H+ + Myristoyllipoteichoic acid (n=24), linked, unsubstituted in the cytosol. myristoyl-lipoteichoic acid synthesis (n=24), linked, unsubstituted (EC 2.7.8.12), encoded by 29397_._9_._peg_._425.
- 24 ATP + 24 D-Alanine + Myristoyllipoteichoic acid (n=24), linked, unsubstituted -> 24 PPi + 24 AMP + 50 H+ + Myristoyllipoteichoic acid (n=24), linked, D-alanine substituted in the cytosol. myristoyl-lipoteichoic acid synthesis (n=24), unlinked, D-alanine substituted, encoded by 29397_._9_._peg_._1578.
- 24 UDP-glucose + Myristoyllipoteichoic acid (n=24), linked, unsubstituted <-> 24 UDP + Myristoyllipoteichoic acid (n=24), linked, glucose substituted in the cytosol. myristoyl-lipoteichoic acid synthesis (n=24), linked, glucose substituted (EC 2.4.1.52), encoded by 29397_._9_._peg_._428.
- ATP + NH3 + Undecaprenyl-diphospho-N-acetylmuramoyl--N-acetylglucosamine-L-ala-D-glu-meso-2-6-diaminopimeloyl-D-ala-D-ala -> ADP + Phosphate + H+ + Undecaprenyl-diphospho-N-acetylmuramoyl-(N-acetylglucosamine)-L-alanyl-D-glutaminyl-meso-2,6-diaminopimeloyl-D-alanyl-D-alanine in the cytosol. Undecaprenyl-diphospho-N-acetylmuramoyl-(N-acetylglucosamine)- (EC 6.3.1.2), encoded by 29397_._9_._peg_._1685.
- 45 CDPglycerol + N-Acetyl-beta-D-mannosaminyl-1,4-N-acetyl-D- glucosaminyldiphosphoundecaprenol <-> 45 CMP + 45 H+ + Prenol-45n teichoic acid in the cytosol. CDP-glycerol:poly(glycerophosphate) glycerophosphotransferase (EC 2.7.8.12), encoded by 29397_._9_._peg_._425 and 29397_._9_._peg_._425.
- 45 UDP-glucose + Prenol-45n teichoic acid <-> 45 UDP + Prenol-45n teichoic acid-glucose substituted in the cytosol. Poly(glycerol-phosphate) alpha-glucosyltransferase (EC 2.4.1.52), encoded by 29397_._9_._peg_._428.
- 45 ATP + 45 D-Alanine + Prenol-45n teichoic acid -> 45 PPi + 45 AMP + 90 H+ + Prenol-45n teichoic acid-alanine substituted in the cytosol. D-alanine-poly(phosphoribitol) ligase (EC 6.1.1.13), encoded by 29397_._9_._peg_._1575 and 29397_._9_._peg_._1576 and 29397_._9_._peg_._1578.
- AMP + Triphosphate <-> ADP + PPi in the cytosol. adenylate kinase (Inorganic triphosphate), encoded by 29397_._9_._peg_._389.
- H2O + 5-Hydroxyisourate -> CO2 + H+ + Allantoin in the cytosol. rxn04133, no gene assigned.
- 24 CDPglycerol + Diglucosyl-1,2 dipalmitoylglycerol <-> 24 CMP + 24 H+ + Palmitoyllipoteichoic acid (n=24), linked, unsubstituted in the cytosol. palmitoyl-lipoteichoic acid synthesis (n=24), linked, unsubstituted (EC 2.7.8.12), encoded by 29397_._9_._peg_._425.
- 24 UDP-glucose + Palmitoyllipoteichoic acid (n=24), linked, unsubstituted <-> 24 UDP + Palmitoyllipoteichoic acid (n=24), linked, glucose substituted in the cytosol. palmitoyl-lipoteichoic acid synthesis (n=24), linked, glucose substituted (EC 2.4.1.52), encoded by 29397_._9_._peg_._428.
- 24 ATP + 24 D-Alanine + Palmitoyllipoteichoic acid (n=24), linked, unsubstituted -> 24 PPi + 24 AMP + 48 H+ + Palmitoyllipoteichoic acid (n=24), linked, D-alanine substituted in the cytosol. palmitoyl-lipoteichoic acid synthesis (n=24), unlinked, D-alanine substituted, encoded by 29397_._9_._peg_._1578.
- H2O2 + trdrd -> 2 H2O + trdox in the cytosol. hydrogen peroxide reductase (thioredoxin) (EC 1.11.1.-), encoded by Thioredoxin.
- NADH + H+ + trans-Octodec-2-enoyl-ACP -> NAD + Octodecanoyl-ACP in the cytosol. trans-Octodec-2-enoyl-ACP:NAD+ oxidoreductase (A-specific) (EC 1.3.1.0), encoded by 29397_._9_._peg_._2081.
- CMP-N-acetylneuraminate + GM1 <-> CMP + H+ + GD1b in the cytosol. rxn06759 (EC 2.4.99.8), encoded by 29397_._9_._peg_._1416.
- CTP + 1,2-ditetradecanoyl-sn-glycerol 3-phosphate <-> PPi + H+ + CDP-1,2-ditetradecanoylglycerol in the cytosol. CDP-diacylglycerol synthetase (n-C14:0) (EC 2.7.7.41), encoded by 29397_._9_._peg_._1349.
- 2-Dehydropantoate <-> Formaldehyde + 3-Methyl-2-oxobutanoate in the cytosol. 2-dehydropantoate formaldehyde-lyase (3-methyl-2-oxobutanoate-forming) (EC 2.1.2.11, 4.1.2.12), encoded by 29397_._9_._peg_._1431.
- NAD + Formaldehyde + Mycothiol <-> NADH + H+ + S-Formylmycothiol in the cytosol. formaldehyde:NAD+ oxidoreductase (mycothiol-formylating) (EC 1.2.1.-, 1.2.1.66), encoded by 29397_._9_._peg_._1357.
- Isopentenyldiphosphate + all-trans-Hexaprenyl diphosphate -> PPi + H+ + all-trans-Heptaprenyl diphosphate in the cytosol. trans-hexaprenyltranstransferase (EC 2.5.1.-, 2.5.1.30), no gene assigned.
- Isopentenyldiphosphate + all-trans-Heptaprenyl diphosphate -> PPi + H+ + Farnesylfarnesylgeraniol in the cytosol. rxn12008 (EC 2.5.1.-), no gene assigned.
- H2O + 30 UDP-glucose + 30 UDP-N-acetyl-D-galactosamine -> 30 UDP + 30 H+ + 30 UMP + tcam in the cytosol. TECA4S, no gene assigned.
- O2 + 2 2-Octaprenylphenol -> 2 2-Octaprenyl-6-hydroxyphenol in the cytosol. 2-octaprenylphenol hydroxylase, no gene assigned.
- H+ + Glycerophosphoethanolamine + ocdca -> H2O + 2-Acyl-sn-glycero-3-phosphoethanolamine (n-C18:0) in the cytosol. Lysophospholipase L2 (2-acylglycerophosphoethanolamine, n-C18:0) (EC 3.1.1.5), no gene assigned.
- H+ + ocdca + 2-Acyl-sn-glycero-3-phosphoethanolamine (n-C18:0) -> H2O + phosphatidylethanolamine dioctadecanoyl in the cytosol. Phospholipase A1 (phosphatidylethanolamine, n-C18:0) (periplasm) (EC 3.1.1.32), no gene assigned.
- O2 + 2-Octaprenyl-6-methoxyphenol -> H2O + 2-Octaprenyl-6-methoxy-1,4-benzoquinone in the cytosol. 2-octaprenyl-6-methoxyphenol hydroxylase, no gene assigned.
- H+ + ocdca + Glycerophosphoglycerol -> H2O + 1-Acyl-sn-glycero-3-phosphoglycerol octadecanoyl in the cytosol. Lysophospholipase L1 (2-acylglycerophosphoglycerol, n-C18:0) (periplasm) (EC 3.1.1.5), no gene assigned.
- H+ + ocdca + 1-Acyl-sn-glycero-3-phosphoglycerol octadecanoyl -> H2O + Phosphatidylglycerol dioctadecanoyl in the cytosol. Phospholipase A2 (phosphatidylglycerol, n-C18:0) (periplasm) (EC 3.1.1.4), no gene assigned.
- 2 Phosphatidylglycerol dioctadecanoyl -> Glycerol + Stearoylcardiolipin (B. subtilis) in the cytosol. stearoyl-cardiolipin synthase, no gene assigned.
- H2O + Adenosine 3-5-bisphosphate -> Phosphate + AMP in the cytosol. Adenosine 3',5'-bisphosphate 3'-phosphohydrolase (EC 3.1.3.7), no gene assigned.
- ATP + H2CO3 + Holo-[carboxylase] <-> ADP + Phosphate + H+ + Carboxybiotin-carboxyl-carrier protein in the cytosol. biotin-carboxyl-carrier-protein:carbon-dioxide ligase (ADP-forming) (EC 6.3.4.14), encoded by 29397_._9_._peg_._2084 and 29397_._9_._peg_._2086.
- Acetyl-CoA + Carboxybiotin-carboxyl-carrier protein -> Malonyl-CoA + Holo-[carboxylase] in the cytosol. Acetyl-CoA:carbon-dioxide ligase (ADP-forming) (EC 6.4.1.2), encoded by 29397_._9_._peg_._2082 and 29397_._9_._peg_._2083.
- ADPglucose + glycogen(n-1) <-> ADP + Glycogen in the cytosol. glycogen synthase (ADPGlc) (EC 2.4.1.21), encoded by 29397_._9_._peg_._1833.
- Phosphate + Glycogen <-> Glucose-1-phosphate + glycogen(n-1) in the cytosol. 1,4-alpha-glucan-branching enzyme, encoded by 29397_._9_._peg_._1834.
- S-Adenosyl-L-methionine + [Myelin basic protein]-arginine <-> S-Adenosyl-homocysteine + H+ + [Myelin basic protein]-N(omega)-methylarginine in the cytosol. S-Adenosyl-L-methionine:[myelin-basic-protein]-arginine Nw-methyltransferase (EC 2.1.1.126), encoded by 29397_._9_._peg_._1955 or 29397_._9_._peg_._1956.
- S-Adenosyl-homocysteine + H+ + Menaquinone 7 -> S-Adenosyl-L-methionine + 2dmmq7 in the cytosol. S-adenosylmethione:2-demthylmenaquinone methyltransferase (menaquinone 7), no gene assigned.
- S-Adenosyl-L-methionine + 2-Demethylmenaquinone 8 -> S-Adenosyl-homocysteine + H+ + Menaquinone 8 in the cytosol. S-adenosylmethione:2-demethylmenaquinone methyltransferase, no gene assigned.
- L-Lactate + Menaquinone 8 -> Pyruvate + Menaquinol 8 in the cytosol. L-Lactate dehydrogenase (menaquinone) (EC 1.1.2.3), encoded by 29397_._9_._peg_._54 or 29397_._9_._peg_._79.
- NADH + CO2 + PPi + H+ + 2dmmq7 -> NAD + 1-4-Dihydroxy-2-naphthoate + all-trans-Heptaprenyl diphosphate in the cytosol. 1,4-dihydroxy-2-naphthoate octaprenyltransferase, no gene assigned.